One subsystem of AGORA2 Escherichia coli KTE88, a genome-scale metabolic model of Escherichia coli KTE88, version 2.01: 18 reactions and 29 genes.

1. 5-Hydroxy-L-Tryptophan Decarboxy-Lyase, EC 4.1.1.28
   5-hydroxy-L-tryptophan + H+ → CO2 + Serotonin  (cytosol)
   Genes: WGS_RS04160 or WP_001005579.1

2. 5-Hydroxykynurenamine Decarboxy-Lyase, EC 4.1.1.28
   5-hydroxykynurenine + H+ → 5-Hydroxykynurenamine + CO2  (cytosol)
   Genes: WGS_RS04160 or WP_001005579.1

3. Acetyl Coenzyme A C-Acetyltransferase, EC 2.3.1.9
   2 Acetyl-CoA ⇌ Acetoacetyl-CoA + CoA  (cytosol)
   Genes: (WGS_RS04705 or WP_000438714.1 or WP_000531977.1 or WGS_RS12970 or WGS_RS12405) or (WP_000786533.1 or WGS_RS09955 or WGS_RS12405 or WGS_RS12970 or WP_000656011.1 or WGS_RS04705)

4. anthranilate synthase, EC 4.1.3.27
   chorismate + L-glutamine → anthranilate + L-glutamate + H+ + Pyruvate  (cytosol)
   Genes: 1169366.3.1133_2_5.peg or 1169366.3.1134_1.peg or 1169366.3.1834_1.peg

5. anthranilate phosphoribosyltransferase, EC 2.4.2.18
   anthranilate + 5-Phospho-alpha-D-ribose 1-diphosphate → Diphosphate + N-(5-Phospho-D-ribosyl)anthranilate  (cytosol)
   Genes: 1169366.3.1133_2_5.peg

6. phosphoribosylanthranilate isomerase, EC 5.3.1.24
   N-(5-Phospho-D-ribosyl)anthranilate ⇌ 1-(2-Carboxyphenylamino)-1-deoxy-D-ribulose 5-phosphate  (cytosol)
   Genes: 1169366.3.1132_9_6.peg

7. indole-3-glycerol-phosphate synthase, EC 4.1.1.48
   1-(2-Carboxyphenylamino)-1-deoxy-D-ribulose 5-phosphate + H+ → C-(3-Indolyl)-glycerol 3-phosphate + CO2 + H2O  (cytosol)
   Genes: 1169366.3.1132_9_6.peg

8. tryptophan synthase (indoleglycerol phosphate), EC 4.2.1.20
   C-(3-Indolyl)-glycerol 3-phosphate + L-serine → Glyceraldehyde 3-phosphate + H2O + L-tryptophan  (cytosol)
   Genes: 1169366.3.1130_10.peg or 1169366.3.1131_11.peg

9. (1S,2R)-1-C-(indol-3-yl)glycerol 3-phosphate, EC 4.2.1.20
   C-(3-Indolyl)-glycerol 3-phosphate ⇌ Glyceraldehyde 3-phosphate + Indole  (cytosol)
   Genes: (WGS_RS17620 and WGS_RS17625) or WGS_RS21865

10. tryptophan synthase (indole), EC 4.2.1.122, 4.2.1.20
   Indole + L-serine → H2O + L-tryptophan  (cytosol)
   Genes: (WGS_RS17620 and WGS_RS17625) or WGS_RS21865

11. L-Tryptophan Decarboxy-Lyase, EC 4.1.1.28
   H+ + L-tryptophan → CO2 + Tryptamine  (cytosol)
   Genes: WGS_RS04160 or WP_001005579.1

12. Tryptophan 2-monooxygenase, EC 1.13.12.3
   O2 + L-tryptophan → CO2 + H2O + Indole-3-acetamide  (cytosol)

13. Tryptophanase (L-tryptophan) irreversible
   H2O + L-tryptophan → Indole + Ammonium + Pyruvate  (cytosol)

14. anthranilate synthase 2, EC 4.1.3.27
   chorismate + Ammonium → anthranilate + H2O + H+ + Pyruvate  (cytosol)
   Genes: (WGS_RS17610 and WGS_RS17605) or (WGS_RS22090 or WP_000052185.1)

15. 5-(2-Formylethyl)-4,6-dihydroxypicolinate: NADP+ Oxidoreductase
   5-(beta-Formylethyl)-4,6-dihydroxypicolinate + H2O + NADP+ ⇌ 5-(beta-Carboxyethyl)-4,6-dihydroxypicolinate + 2 H+ + NADPH  (cytosol)
   Genes: WP_000799949.1 or WP_001289178.1 or WGS_RS06830

16. 5-(2-Formylethyl)-4,6-dihydroxypicolinate: NAD+ Oxidoreductase
   5-(beta-Formylethyl)-4,6-dihydroxypicolinate + H2O + NAD+ ⇌ 5-(beta-Carboxyethyl)-4,6-dihydroxypicolinate + 2 H+ + NADH  (cytosol)
   Genes: WP_000799949.1 or WGS_RS06830 or WP_001289178.1

17. Catalase, EC 1.11.1.6
   2 3-hydroxyanthranilate + 4 O2 → Cinnavalininate + 2 Hydrogen peroxide + 4 H+ + 2 superoxide  (cytosol)
   Genes: WGS_RS04225 or WGS_RS15620

18. Picolinic Acid Decarboxylase, EC 4.1.1.45
   cis,cis-2-amino-3-(3-oxoprop-1-enyl)but-2-enedioate + H+ → 2-aminomuconate 6-semialdehyde(1-) + CO2  (cytosol)
   Genes: WP_001309803.1

Genes: WGS_RS04160, WP_001005579.1, WGS_RS04705, WP_000438714.1, WP_000531977.1, WGS_RS12970, WGS_RS12405, WP_000786533.1, WGS_RS09955, WP_000656011.1, 1169366.3.1133_2_5.peg, 1169366.3.1134_1.peg, 1169366.3.1834_1.peg, WGS_RS17610, WGS_RS17605, WGS_RS22090, WP_000052185.1, WP_000799949.1, WP_001289178.1, WGS_RS06830, WGS_RS04225, WGS_RS15620, 1169366.3.1132_9_6.peg, WP_001309803.1, 1169366.3.1130_10.peg, 1169366.3.1131_11.peg, WGS_RS17620, WGS_RS17625, WGS_RS21865

Subsystem: Tryptophan metabolism